One subsystem of iLB1025 (pwendering/respiration_modelling), a genome-scale metabolic model of an organism or community that the file does not name: 11 reactions and 15 genes.
The model file names no subsystems; reactions are grouped by the subsystem or pathway that their identifiers have in BiGG, VMH, KEGG or MetaCyc, so a group may be only a fragment of its pathway.

1. dGTP:Pyruvate 2-O-phosphotransferase, EC 2.7.1.40
   dGDP + H+ + Phosphoenolpyruvate → dGTP + Pyruvate  (cytoplasm)
   Genes: 301920 or 311084 or 300925

2. dATP:Pyruvate 2-O-phosphotransferase, EC 2.7.1.40
   dADP + H+ + Phosphoenolpyruvate → dATP + Pyruvate  (cytoplasm)
   Genes: 301920 or 311084 or 300925

3. Phosphoribosylaminoimidazole carboxylase, EC 4.1.1.21
   5-Amino-1-(5-phospho-D-ribosyl)imidazole-4-carboxylate + H+ ⇌ 5-Amino-1-(5-phospho-D-ribosyl)imidazole + CO2  (cytoplasm)
   Genes: 303388

4. GMP:diphosphate 5-phospho-alpha-D-ribosyltransferase, EC 2.4.2.22, 2.4.2.7, 2.4.2.8
   Guanine + 5-Phospho-alpha-D-ribose 1-diphosphate ⇌ GMP + Diphosphate  (cytoplasm)
   Genes: 310804

5. GMP-5"-nucleotidase, EC 3.1.3.5
   GMP + H2O ⇌ Guanosine + Phosphate  (cytoplasm)
   Genes: 305003 or 304984

6. (S)-Allantoin amidohydrolase, EC 3.5.2.5
   Allantoin + H2O → Allantoate + H+  (cytoplasm)
   Genes: 310029

7. Allantoate amidinohydrolase, EC 3.5.3.4
   Allantoate + H2O ⇌ (S)-Ureidoglycolate + Urea  (cytoplasm)
   Genes: 310197

8. Bis(5"-adenosyl)-triphosphatase, EC 3.6.1.29
   P1,P3-Bis(5'-adenosyl) triphosphate + H2O → ADP + AMP + 2 H+  (cytoplasm)
   Genes: 311504

9. Bis(5"-nucleosyl)-tetraphosphatase (symmetrical), EC 3.6.1.41
   P1,P4-Bis(5'-adenosyl)tetraphosphate + H2O → 2 ADP + 2 H+  (cytoplasm)
   Genes: 300313

10. Guanosine 3"-diphosphate 5"-triphosphate 5"-phosphohydrolase, EC 3.6.1.11, 3.6.1.40
   Guanosine 3'-diphosphate 5'-triphosphate + H2O ⇌ H+ + Phosphate + Guanosine 3',5'-bis(diphosphate)  (cytoplasm)
   Genes: 306031

11. Guanylate cyclase, EC 4.6.1.1, 4.6.1.2
   GTP → 3',5'-Cyclic GMP + Diphosphate  (cytoplasm)
   Genes: 307632 or 304691 or 302071

Genes: 301920, 311084, 300925, 303388, 310804, 305003, 304984, 310029, 310197, 311504, 300313, 306031, 307632, 304691, 302071

Subsystem: Purine metabolism